One subsystem of AGORA2 Klebsiella pneumoniae subsp pneumoniae KPNIH23, a genome-scale metabolic model of Klebsiella pneumoniae subsp pneumoniae KPNIH23, version 2.01: 3 reactions and 4 genes.
Reactions are grouped by the subsystem they have in other AGORA2 strains.

- ATP + Dimethylallyl diphosphate + H+ <=> Isopentenyladenosine-5-triphosphate + Diphosphate in the cytoplasm. 2-Isopentenyl-diphosphate:ATP delta2-isopentenyltransferase, encoded by KPNIH23_RS23325 or WP_002918371.1.
- O-Acetyl-L-serine + trans-Zeatin <=> Acetate + H+ + Lupinate in the cytoplasm. O-Acetyl-L-serine acetate-lyase (adding N6-substituted adenine), encoded by WP_002895086.1 or WP_002909064.1.
- ADP + Dimethylallyl diphosphate + H+ <=> Isopnetenyladenosine-5-diphosphate + Diphosphate in the cytoplasm. 2-Isopentenyl-diphosphate:ADP delta2-isopentenyltransferase, encoded by KPNIH23_RS23325 or WP_002918371.1.

Genes: KPNIH23_RS23325, WP_002918371.1, WP_002895086.1, WP_002909064.1

Subsystem: Zeatin biosynthesis